Valine, leucine and isoleucine biosynthesis in Gardnerella vaginalis
Subsystem of 2702.522 (emmamglass/bacterialvaginosis_interactions), a genome-scale metabolic model of Gardnerella vaginalis. It holds 3 reactions and 3 genes.
The model file names no subsystems; reactions are grouped by the subsystem or pathway that their identifiers have in BiGG, VMH, KEGG or MetaCyc, so a group may be only a fragment of its pathway.
Gene identifiers with a prefix, such as gvg:HMPREF0421_20896, appear to be sequence matches in KEGG and can belong to other species.

1. Acetolactate Synthase, EC 2.2.1.6
   Pyruvate + H+ + 2-Oxobutyrate <-> CO2 + 2-Aceto-2-hydroxybutanoate  (cytosol)
   Genes: gvg:HMPREF0421_20896

2. (S)-2-acetolactate pyruvate-lyase (carboxylating), EC 2.2.1.6, 4.1.3.18
   2 Pyruvate + H+ -> CO2 + (2S)-2-hydroxy-2-methyl-3-oxobutanoate  (cytosol)
   Genes: gvg:HMPREF0421_20896

3. Valine--Pyruvate Aminotransferase, EC 2.6.1.66
   L-Valine + Pyruvate <-> 3-Methyl-2-oxobutanoate + L-Alanine  (cytosol)
   Genes: gvg:HMPREF0421_20798 or gvg:HMPREF0421_20226